One subsystem of AGORA2 Escherichia coli P0305260 12, a genome-scale metabolic model of Escherichia coli P0305260 12, version 2.01: 14 reactions and 14 genes.

1. 4-amino-5-hydroxymethyl-2-methylpyrimidine synthetase
   5-amino-1-(5-phospho-D-ribosyl)imidazole + H2O → 4-Amino-5-hydroxymethyl-2-methylpyrimidine + glycolaldehyde + 0.5 O2 + phosphate  (cytosol)
   Genes: ECP030526012_RS21405
   MetaNetX MNXR80464

2. hydroxymethylpyrimidine kinase (ATP), EC 2.7.1.49
   4-Amino-5-hydroxymethyl-2-methylpyrimidine + ATP → 4-Amino-2-methyl-5-phosphomethylpyrimidine + ADP + H+  (cytosol)
   Genes: ECP030526012_RS11745
   MetaNetX MNXR2985

3. phosphomethylpyrimidine kinase, EC 2.7.4.7
   4-Amino-2-methyl-5-phosphomethylpyrimidine + ATP → 2-Methyl-4-amino-5-hydroxymethylpyrimidine diphosphate + ADP  (cytosol)
   Genes: 1116086.3.2306_18.peg
   MetaNetX MNXR69768

4. thiamine-phosphate diphosphorylase, EC 2.5.1.3
   2-Methyl-4-amino-5-hydroxymethylpyrimidine diphosphate + 4-Methyl-5-(2-phosphoethyl)-thiazole + H+ → Diphosphate + Thiamin monophosphate  (cytosol)
   Genes: ECP030526012_RS21400
   MetaNetX MNXR55960

5. Thiamin Phosphatase, EC 3.1.3.1, 3.1.3.100, 3.1.3.2
   H2O + Thiamin monophosphate → phosphate + Thiamin  (cytosol)
   KEGG R02135; MetaNetX MNXR104823

6. thiamine kinase, EC 2.7.1.89
   ATP + Thiamin → ADP + H+ + Thiamin monophosphate  (cytosol)
   Genes: ECP030526012_RS05745

7. thiamine-phosphate kinase, EC 2.7.4.16
   ATP + Thiamin monophosphate → ADP + Thiamine diphosphate  (cytosol)
   Genes: ECP030526012_RS02065

8. Thiamine-phosphate diphosphorylase
   2-Methyl-4-amino-5-hydroxymethylpyrimidine diphosphate + 4-Methyl-5-[2-(phosphonooxy)ethyl]-1,3-thiazole-2-carboxylate + 2 H+ ⇌ CO2 + Diphosphate + Thiamin monophosphate  (cytosol)
   Genes: 1116086.3.4232_5.peg

9. 4-amino-2-methyl-5-phosphomethylpyrimidine synthetase
   5-amino-1-(5-phospho-D-ribosyl)imidazole + H2O + NAD+ → 4-Amino-2-methyl-5-phosphomethylpyrimidine + 2 Formate + 3 H+ + NADH  (cytosol)
   MetaNetX MNXR68362

10. 4-amino-2-methyl-5-phosphomethylpyrimidine synthetase
   5-amino-1-(5-phospho-D-ribosyl)imidazole + S-Adenosyl-L-methionine → 4-Amino-2-methyl-5-phosphomethylpyrimidine + carbon monoxide + 5-Deoxyadenosine + Formate + 2 H+ + L-methionine  (cytosol)
   Genes: 1116086.3.4233_16.peg

11. hydroxyethylthiazole kinase, EC 2.7.1.50
   4-Methyl-5-(2-hydroxyethyl)-thiazole + ATP → 4-Methyl-5-(2-phosphoethyl)-thiazole + ADP + H+  (cytosol)
   Genes: ECP030526012_RS11750
   MetaNetX MNXR2946

12. tRNA uracil 4-sulfurtransferase
   Adenylyl-[ThiS protein] + S-sulfanylcysteine-[IscS protein] + NADPH ⇌ AMP + HS-[IscS protein] + NADP+ + Thiocarboxy-[ThiS protein]  (cytosol)
   Genes: 1116086.3.414_21.peg

13. Thiazole synthase
   1-deoxy-D-xylulose 5-phosphate + Iminoglycine + Thiocarboxy-[ThiS protein] ⇌ 2-[(2R,5Z)-2-Carboxy-4-methylthiazol-5(2H)-ylidene]ethyl phosphate + 2 H2O + H+ + [ThiS protein]  (cytosol)
   Genes: 1116086.3.4229.peg

14. thiazole phosphate synthesis
   ATP + L-cysteine + 1-deoxy-D-xylulose 5-phosphate + L-tyrosine → 4-Hydroxy-benzyl alcohol + 4-Methyl-5-(2-phosphoethyl)-thiazole + L-alanine + AMP + CO2 + H2O + H+ + Diphosphate  (cytosol)
   Genes: ECP030526012_RS21395 and unknown gene and ECP030526012_RS21385 and unknown gene and ECP030526012_RS21390 and unknown gene
   MetaNetX MNXR69971

Subsystem: Thiamine metabolism